blankName (saracardoso/Metabolic_Models): Bile acid biosynthesis (part 1 of 2)
Organism: Homo sapiens
230 reactions and 97 genes.

1. MAR01581, EC 1.14.13.17
   cholesterol + H+ + NADPH + O2 → 7alpha-hydroxycholesterol + H2O + NADP+  (endoplasmic reticulum)
   Genes: CYP7A1
   Evidence: PMID 1591235, 2106520, 7288293
   KEGG R01463; MetaNetX MNXR107010, MNXR124730 Closed in the default model.

2. MAR01584, EC 1.1.1.181
   7alpha-hydroxycholesterol + NAD+ → 7alpha-hydroxycholest-4-en-3-one + H+ + NADH  (endoplasmic reticulum)
   Genes: HSD3B7
   Rhea 11897, 11896; KEGG R04263 Closed in the default model.

3. MAR01589, EC 1.14.13.95
   7alpha-hydroxycholest-4-en-3-one + H+ + NADPH + O2 → 7alpha,12alpha-dihydroxycholest-4-en-3-one + H2O + NADP+  (endoplasmic reticulum)
   Genes: CYP8B1
   Evidence: PMID 1591235, 6806291
   Rhea 10505, 10504; KEGG R04826; MetaNetX MNXR102297, MNXR109144 Closed in the default model.

4. MAR01590, EC 1.14.13.95
   7alpha-hydroxycholest-4-en-3-one + H+ + NADH + O2 → 7alpha,12alpha-dihydroxycholest-4-en-3-one + H2O + NAD+  (endoplasmic reticulum)
   Genes: CYP8B1 Closed in the default model.

5. MAR01585, EC 1.1.1.181
   7alpha-hydroxycholesterol + NADP+ → 7alpha-hydroxycholest-4-en-3-one + H+ + NADPH  (endoplasmic reticulum)
   Genes: HSD3B7
   Evidence: PMID 12679481
   KEGG R04264; MetaNetX MNXR105366, MNXR108768 Closed in the default model.

6. MAR01595, EC 1.3.1.3, 1.3.99.6
   7alpha,12alpha-dihydroxycholest-4-en-3-one + H+ + NADPH → 7alpha,12alpha-dihydroxy-5beta-cholestan-3-one + NADP+  (cytosol)
   Genes: AKR1D1
   Evidence: PMID 7508385
   Rhea 46633, 46632; KEGG R04817; MetaNetX MNXR109138, MNXR124224 Closed in the default model.

7. MAR01598, EC 1.1.1.50
   7alpha,12alpha-dihydroxy-5beta-cholestan-3-one + H+ + NADH → 5beta-cholestan-3alpha,7alpha,12alpha-triol + NAD+  (cytosol)
   Genes: AKR1C4
   Evidence: PMID 1591235, 3459552
   KEGG R04824; MetaNetX MNXR109142, MNXR95669 Closed in the default model.

8. MAR01604, EC 1.14.13.15
   5beta-cholestan-3alpha,7alpha,12alpha-triol + H+ + NADPH + O2 → 5beta-cholestane-3alpha,7alpha,12alpha,26-tetrol + H2O + NADP+  (cytosol)
   Genes: CYP27A1
   Evidence: PMID 1591235, 271969, 4026854, 7077149
   KEGG R04807; MetaNetX MNXR109131 Closed in the default model.

9. MAR01608, EC 1.14.13.15
   5beta-cholestane-3alpha,7alpha,12alpha,26-tetrol + NAD+ → 3alpha,7alpha,12alpha-trihydroxy-5beta-cholestan-26-al + H+ + NADH  (cytosol)
   Genes: CYP27A1
   Evidence: PMID 1591235, 6338006
   KEGG R03507; MetaNetX MNXR108216 Closed in the default model.

10. MAR01611, EC 1.14.13.15
   3alpha,7alpha,12alpha-trihydroxy-5beta-cholestan-26-al + H2O + NAD+ → 3alpha,7alpha,12alpha-trihydroxy-5beta-cholestanate + 2 H+ + NADH  (cytosol)
   Genes: CYP27A1
   Evidence: PMID 1591235, 5723340, 5914340
   KEGG R03506; MetaNetX MNXR108215 Closed in the default model.

11. MAR01627, EC 6.2.1.7
   3alpha,7alpha,12alpha-trihydroxy-5beta-cholestanate + ATP + CoA → 25(R)THCA-CoA + AMP + PPi  (cytosol)
   Genes: SLC27A5 or SLC27A2
   Evidence: PMID 10479480, 10749848, 11980911
   KEGG R08733; MetaNetX MNXR112239

12. Aldehyde Dehydrogenase (NAD+), EC 1.2.1.3
   3alpha,7alpha,12alpha-trihydroxy-5beta-cholestanate + 2 H+ + NADH → H2O + NAD+ + 3alpha,7alpha,12alpha-trihydroxy-5beta-cholestan-27-al  (cytosol)
   Genes: ALDH3A1 or ALDH9A1
   Evidence: PMID 1591235 Closed in the default model.

13. RE2626C
   H2O + NADP+ + 3alpha,7alpha,12alpha-trihydroxy-5beta-cholestan-27-al → 3alpha,7alpha,12alpha-trihydroxy-5beta-cholestanate + 2 H+ + NADPH  (cytosol)
   Evidence: PMID 9210654, 9660774
   MetaNetX MNXR103704 Closed in the default model.

14. MAR01803, EC 1.14.13.15
   3alpha,7alpha,12alpha-trihydroxy-5beta-cholestan-26-al + H+ + NADH → 5beta-cholestane-3alpha,7alpha,12alpha,27-tetraol + NAD+  (cytosol)
   Genes: CYP27A1
   Evidence: PMID 9660774
   KEGG R03507; MetaNetX MNXR103703 Closed in the default model.

15. MAR01804, EC 1.14.13.-
   5beta-cholestane-3alpha,7alpha,12alpha,27-tetraol + H+ + NADPH + O2 → 5beta-cholestane-3alpha,7alpha,12alpha,27,27-pentaol + H2O + NADP+  (cytosol)
   Genes: CYP2E1 or CYP27A1
   Evidence: PMID 9210654, 9660774
   MetaNetX MNXR103851 Closed in the default model.

16. RE3252C
   5beta-cholestane-3alpha,7alpha,12alpha,27,27-pentaol → H2O + 3alpha,7alpha,12alpha-trihydroxy-5beta-cholestan-27-al  (cytosol)
   Evidence: PMID 9210654, 9660774
   MetaNetX MNXR103852 Closed in the default model.

17. RE3251C
   5beta-cholestane-3alpha,7alpha,12alpha,26-tetrol + H+ + NADPH + O2 → 5beta-cholestane-3alpha,7alpha,12alpha,27,27-pentaol + H2O + NADP+  (cytosol)
   Evidence: PMID 9210654, 9660774
   MetaNetX MNXR103851 Closed in the default model.

18. MAR01599, EC 1.1.1.50, 1.1.1.213
   7alpha,12alpha-dihydroxy-5beta-cholestan-3-one + H+ + NADPH → 5beta-cholestan-3alpha,7alpha,12alpha-triol + NADP+  (cytosol)
   Genes: AKR1C2 or AKR1C1 or AKR1C3 or AKR1C4
   Evidence: PMID 1591235, 3459552
   KEGG R04825; MetaNetX MNXR105379, MNXR109143 Closed in the default model.

19. MAR01605, EC 1.14.13.15
   5beta-cholestan-3alpha,7alpha,12alpha-triol + H+ + NADPH + O2 → 5beta-cholestane-3alpha,7alpha,12alpha,26-tetrol + H2O + NADP+  (mitochondria)
   Genes: CYP27A1
   Evidence: PMID 1708392, 2019602, 9660774
   KEGG R04807; MetaNetX MNXR102264, MNXR109131 Closed in the default model.

20. MAR01609, EC 1.14.13.15
   5beta-cholestane-3alpha,7alpha,12alpha,26-tetrol + NAD+ → 3alpha,7alpha,12alpha-trihydroxy-5beta-cholestan-26-al + H+ + NADH  (mitochondria)
   Genes: CYP27A1
   KEGG R03507; MetaNetX MNXR102265 Closed in the default model.

21. MAR01613, EC 1.14.13.15
   3alpha,7alpha,12alpha-trihydroxy-5beta-cholestan-26-al + NADH + O2 → 3alpha,7alpha,12alpha-trihydroxy-5beta-cholestanate + H2O + NAD+  (mitochondria)
   Genes: CYP27A1 Closed in the default model.

22. Aldehyde Dehydrogenase (NAD+), EC 1.2.1.3
   3alpha,7alpha,12alpha-trihydroxy-5beta-cholestanate + 2 H+ + NADH → 3alpha,7alpha,12alpha-trihydroxy-5beta-cholestan-27-al + H2O + NAD+  (mitochondria)
   Genes: ALDH2 or ALDH1B1 or ALDH7A1
   Evidence: PMID 1591235 Closed in the default model.

23. MAR01806, EC 1.14.13.15
   3alpha,7alpha,12alpha-trihydroxy-5beta-cholestan-27-al + H+ + NADH → 5beta-cholestane-3alpha,7alpha,12alpha,27-tetraol + NAD+  (mitochondria)
   Genes: CYP27A1
   Evidence: PMID 9660774
   KEGG R03507 Closed in the default model.

24. MAR01805, EC 1.14.13.-
   5beta-cholestane-3alpha,7alpha,12alpha,27-tetraol + H+ + NADPH + O2 → 5beta-cholestane-3alpha,7alpha,12alpha,27,27-pentaol + H2O + NADP+  (mitochondria)
   Genes: CYP2E1 or CYP27A1
   Evidence: PMID 9210654, 9660774
   MetaNetX MNXR103851 Closed in the default model.

25. MAR01807, EC 1.14.13.15
   3alpha,7alpha,12alpha-trihydroxy-5beta-cholestan-27-al + H2O → 5beta-cholestane-3alpha,7alpha,12alpha,27,27-pentaol  (mitochondria)
   Genes: CYP27A1
   Evidence: PMID 9210654, 9660774
   MetaNetX MNXR103852 Closed in the default model.

26. RE2626M
   3alpha,7alpha,12alpha-trihydroxy-5beta-cholestan-27-al + H2O + NADP+ → 3alpha,7alpha,12alpha-trihydroxy-5beta-cholestanate + 2 H+ + NADPH  (mitochondria)
   Genes: CYP27A1
   Evidence: PMID 9210654, 9660774 Closed in the default model.

27. MAR01614, EC 1.14.13.15
   3alpha,7alpha,12alpha-trihydroxy-5beta-cholestan-26-al + NADPH + O2 → 3alpha,7alpha,12alpha-trihydroxy-5beta-cholestanate + H2O + NADP+  (mitochondria)
   Genes: CYP27A1
   Evidence: PMID 1708392, 9660774
   KEGG R08761; MetaNetX MNXR102266, MNXR124731 Closed in the default model.

28. MAR01610, EC 1.14.13.15
   5beta-cholestane-3alpha,7alpha,12alpha,26-tetrol + NADP+ → 3alpha,7alpha,12alpha-trihydroxy-5beta-cholestan-26-al + H+ + NADPH  (mitochondria)
   Genes: CYP27A1
   Evidence: PMID 1708392, 9660774
   MetaNetX MNXR124729, MNXR97377 Closed in the default model.

29. RE2625M, EC 1.14.13.67
   5beta-cholestane-3alpha,7alpha,12alpha,26-tetrol + NAD+ → 3alpha,7alpha,12alpha-trihydroxy-5beta-cholestan-27-al + H+ + NADH  (mitochondria)
   Genes: CYP27A1
   Evidence: PMID 9660774 Closed in the default model.

30. RE3251M
   5beta-cholestane-3alpha,7alpha,12alpha,26-tetrol + H+ + NADPH + O2 → 5beta-cholestane-3alpha,7alpha,12alpha,27,27-pentaol + H2O + NADP+  (mitochondria)
   Genes: CYP27A1
   Evidence: PMID 9210654, 9660774
   MetaNetX MNXR103851 Closed in the default model.

31. MAR01624, EC 6.2.1.7
   3alpha,7alpha,12alpha-trihydroxy-5beta-cholestanate + ATP + CoA → 25(R)THCA-CoA + AMP + PPi  (endoplasmic reticulum)
   Genes: SLC27A5 or SLC27A2
   Evidence: PMID 10198260, 3183523, 8301225
   KEGG R08733; MetaNetX MNXR105207, MNXR108978 Closed in the default model.

32. MAR01625, EC 6.2.1.7
   3alpha,7alpha,12alpha-trihydroxy-5beta-cholestanate + ATP + CoA → 25(R)THCA-CoA + AMP + PPi  (peroxisome)
   Genes: SLC27A5 or SLC27A2
   KEGG R08733; MetaNetX MNXR105207 Closed in the default model.

33. MAR01632, EC 5.1.99.4
   25(R)THCA-CoA → 25(S)THCA-CoA  (peroxisome)
   Genes: AMACR
   Evidence: PMID 11864182, 11060344, 10709654, 11060344, 11060344
   KEGG R08734; MetaNetX MNXR112240

34. MAR01638, EC 1.3.3.6, 1.17.99.-
   25(S)THCA-CoA + FADH2 + O2 → 3alpha,7alpha,12alpha-trihydroxy-5beta-cholest-24-enoyl-CoA + FAD + 2 H2O  (peroxisome)
   Genes: ACOX3 or ACOX1

35. MAR01642, EC 4.2.1.107
   3alpha,7alpha,12alpha-trihydroxy-5beta-cholest-24-enoyl-CoA + H2O → (24R,25R)3alpha,7alpha,12alpha,24-tetrahydroxy-5beta-cholestanoyl-CoA  (peroxisome)
   Genes: ACAA1 and EHHADH and HSD17B4
   Evidence: PMID 8902629
   KEGG R04813; MetaNetX MNXR105377, MNXR109137

36. MAR01646, EC 1.1.1.35, 1.1.1.211
   (24R,25R)3alpha,7alpha,12alpha,24-tetrahydroxy-5beta-cholestanoyl-CoA + NAD+ → 3alpha,7alpha,12alpha-trihydroxy-5beta-24-oxocholestanoyl-CoA + H+ + NADH  (peroxisome)
   Genes: ACAA1 and EHHADH and HSD17B4
   Evidence: PMID 11330072
   KEGG R04812; MetaNetX MNXR105376, MNXR109136

37. MAR01652, EC 2.3.1.176, 2.3.1.16
   3alpha,7alpha,12alpha-trihydroxy-5beta-24-oxocholestanoyl-CoA + CoA → choloyl-CoA + propanoyl-CoA  (peroxisome)
   Genes: ACAA1 or SCP2 or MYO5B
   Evidence: PMID 1121274, 11356164, 6378901
   KEGG R03719; MetaNetX MNXR104297, MNXR108369

38. MAR01663, EC 3.1.2.27
   choloyl-CoA + H2O → cholate + CoA + H+  (peroxisome)
   Genes: ACOT8
   Evidence: PMID 11454857, 10944470, 10817395, 11673457
   Rhea 14542, 14541; KEGG R07296; MetaNetX MNXR103558, MNXR110971

39. MAR01667, EC 2.3.1.65
   choloyl-CoA + taurine → CoA + taurocholate  (peroxisome)
   Genes: BAAT
   Evidence: PMID 10884298, 12239217, 12543708, 15026425, 3741411, 6884990
   KEGG R03720; MetaNetX MNXR108370, MNXR96203 Closed in the default model.

40. Bile Acid Coenzyme A: Amino Acid N-Acyltransferase, EC 2.3.1.65
   choloyl-CoA + glycine → CoA + glycocholate  (peroxisome)
   Genes: BAAT
   MetaNetX MNXR96202 Closed in the default model.

41. Hydroxysteroid (17-Beta) Dehydrogenase 4, EC 3.10.1.1
   3alpha,7alpha,12alpha-trihydroxy-5beta-cholest-24-enoyl-CoA + H+ + NADPH + O2 → 3alpha,7alpha,12alpha-trihydroxy-5beta-24-oxocholestanoyl-CoA + H2O + NADP+  (peroxisome)
   Genes: HSD17B4
   MetaNetX MNXR100720 Closed in the default model.

42. MAR01639, EC 1.3.3.6, 1.17.99.-
   25(S)THCA-CoA + O2 → 3alpha,7alpha,12alpha-trihydroxy-5beta-cholest-24-enoyl-CoA + H2O2  (peroxisome)
   Genes: ACOX3 or ACOX1
   Evidence: PMID 11356170, 8943006
   MetaNetX MNXR105369, MNXR124225 Closed in the default model.

43. MAR01635, EC 5.1.99.4
   25(R)THCA-CoA → 25(S)THCA-CoA  (mitochondria)
   Genes: AMACR
   Evidence: PMID 11864182, 11060344, 10709654, 11060344, 11060344
   KEGG R08734; MetaNetX MNXR112240

44. MAR01637, EC 1.3.3.6, 1.17.99.-
   25(S)THCA-CoA + O2 → 3alpha,7alpha,12alpha-trihydroxy-5beta-cholest-24-enoyl-CoA + H2O2  (mitochondria)
   Genes: ACOX3 or ACOX1
   Evidence: PMID 10709654
   MetaNetX MNXR105369, MNXR124225

45. MAR01653, EC 2.3.1.176, 2.3.1.16
   3alpha,7alpha,12alpha-trihydroxy-5beta-24-oxocholestanoyl-CoA + CoA → choloyl-CoA + propanoyl-CoA  (mitochondria)
   Genes: ACAA1 or SCP2 or MYO5B
   Evidence: PMID 1121274, 11356164, 6378901
   KEGG R03719; MetaNetX MNXR104297, MNXR108369

46. MAR01662, EC 3.1.2.27
   choloyl-CoA + H2O → cholate + CoA + H+  (mitochondria)
   Genes: ACOT8
   Evidence: PMID 11454857, 10944470, 10817395, 11673457
   Rhea 14542, 14541; KEGG R07296; MetaNetX MNXR103558, MNXR110971

47. MAR03799, EC 3.1.2.2
   H2O + propanoyl-CoA → CoA + H+ + propanoate  (mitochondria)
   Genes: ACOT7 or ACOT2 or BAAT or ACOT4 or ACOT1 or ACOT6
   Evidence: PMID 11013297, 11013297
   Rhea 40104, 40103; MetaNetX MNXR103712 Closed in the default model.

48. MAR01659
   ATP [cytosol] + choloyl-CoA [cytosol] + H2O [cytosol] → ADP [cytosol] + choloyl-CoA [peroxisome] + H+ [cytosol] + Pi [cytosol]
   Genes: IDH3G or PDZD4 or ABCD1 or SLC6A8 or PNCK or DUSP9 or SSR4 or SRPK3 or BCAP31 or PLXNB3 or L1CAM
   Evidence: PMID 18619829
   MetaNetX MNXR106313 Closed in the default model.

49. MAR01660, EC 3.1.2.27
   choloyl-CoA + H2O → cholate + CoA + H+  (cytosol)
   Genes: ACOT8
   Evidence: PMID 10884298
   Rhea 14542, 14541; KEGG R07296; MetaNetX MNXR103558, MNXR110971

50. MAR01830, EC 1.14.13.17
   cholate + H2O + NADP+ → 3alpha,12alpha-dihydroxy-5beta-cholanate + H+ + NADPH + O2  (cytosol)
   Genes: CYP7A1
   Evidence: PMID 12393855, 11344576
   MetaNetX MNXR103610

51. MAR01832, EC 6.2.1.7
   3alpha,12alpha-dihydroxy-5beta-cholanate + ATP + CoA ⇌ AMP + deoxycholoyl-CoA + PPi  (cytosol)
   Genes: SLC27A5 or SLC27A2
   Evidence: PMID 6639941
   MetaNetX MNXR103707

52. MAR01835, EC 2.3.1.65
   CoA + H+ + taurodeoxycholate ⇌ deoxycholoyl-CoA + taurine  (cytosol)
   Genes: BAAT
   Evidence: PMID 11980911, 11980911, 10884298
   MetaNetX MNXR103561

53. MAR10069
   deoxycholoyl-CoA + glycine → CoA + glycodeoxycholate  (cytosol) Closed in the default model.

54. Glycodeoxycholic acid sulfotransferase, EC 2.8.2.14
   glycodeoxycholate + PAPS → H+ + PAP + Glycodeoxycholic acid 3-sulfate  (cytosol)
   Genes: SULT2A1
   Evidence: PMID 16949895, 19131563, 25210150 Closed in the default model.

55. MAR01843, EC 2.8.2.14
   PAPS + taurolithocholate ⇌ H+ + PAP + sulfotaurolithocholate  (cytosol)
   Genes: SULT2A1
   KEGG R03987; MetaNetX MNXR108572

56. MAR01668, EC 2.3.1.65
   choloyl-CoA + taurine → CoA + taurocholate  (cytosol)
   Genes: BAAT
   Evidence: PMID 10884298, 12239217, 12543708, 15026425, 3741411, 6884990
   KEGG R03720; MetaNetX MNXR108370, MNXR96203

57. Taurocholic acid sulfotransferase, EC 2.8.2.14
   PAPS + taurocholate → H+ + PAP + Taurocholic acid 3-sulfate  (cytosol)
   Genes: SULT2A1
   Evidence: PMID 16949895, 19131563, 25210150 Closed in the default model.

58. MAR01723, EC 2.3.1.65
   chenodeoxycholoyl-CoA + taurine → CoA + taurochenodeoxycholate  (cytosol)
   Genes: BAAT
   Evidence: PMID 12810727, 6884990
   KEGG R08745

59. Taurochenodeoxycholic acid 6alpha-hydroxylase, EC 1.14.13.97
   NADPH + O2 + taurochenodeoxycholate → H2O + NADP+ + Taurohyocholic acid; N-(3alpha,6alpha,7alpha-Trihydroxy-5beta-cholan-24-oyl)taurine  (cytosol)
   Genes: CYP3A4
   Evidence: PMID 10216279, 17263554 Closed in the default model.

60. Taurochenodeoxycholic acid sulfotransferase, EC 2.8.2.14
   PAPS + taurochenodeoxycholate → H+ + PAP + Taurochenodeoxycholic acid 3-sulfate  (cytosol)
   Genes: SULT2A1
   Evidence: PMID 16949895, 19131563, 25210150 Closed in the default model.

61. MAR01841, EC 6.2.1.-, 2.3.1.65
   AMP + H+ + PPi + taurolithocholate ⇌ ATP + lithocholate + taurine  (cytosol)
   Genes: BAAT
   Evidence: PMID 11980911, 11980911

62. MAR01838, EC 1.14.13.97
   2 H+ + lithocholate + NADPH + O2 → H2O + hyodeoxycholate + NADP+  (cytosol)
   Genes: CYP3A4
   KEGG R07206; MetaNetX MNXR110894 Closed in the default model.

63. UDP-Glucuronosyltransferase (UGT) cytosolic (hyodeoxycholic acid), EC 2.4.1.17
   hyodeoxycholate + UDP-glucuronate → H+ + UDP + Hyodeoxycholic acid-24glucuronide, HDCA-24G  (cytosol)
   Genes: UGT2A3 or UGT2A1 or UGT1A3
   Evidence: PMID 10529008, 8244999, 21995321, 23756265 Closed in the default model.

64. UDP-Glucuronosyltransferase (UGT) cytosolic (hyodeoxycholic acid), EC 2.4.1.17
   hyodeoxycholate + UDP-glucuronate → H+ + UDP + Hyodeoxycholic acid-6glucuronide, HDCA-6G  (cytosol)
   Genes: UGT2A3 or UGT2B4 or UGT2B7 or UGT2A1
   Evidence: PMID 10529008, 8244999, 23756265 Closed in the default model.

65. MAR10121, EC 6.2.1.7
   ATP + CoA + hyodeoxycholate → AMP + H+ + PPi + hyodeoxycholoyl-CoA  (cytosol) Closed in the default model.

66. MAR10122
   H2O + hyodeoxycholoyl-CoA → CoA + hyodeoxycholate  (cytosol) Closed in the default model.

67. MAR10123
   taurine + hyodeoxycholoyl-CoA → CoA + H+ + tauro-hyodeoxycholic acid  (cytosol) Closed in the default model.

68. MAR10124
   glycine + hyodeoxycholoyl-CoA → CoA + H+ + glycohyodeoxycholic acid  (cytosol) Closed in the default model.

69. MAR01839, EC 1.14.13.95
   H+ + lithocholate + NADPH + O2 → 3alpha,12alpha-dihydroxy-5beta-cholanate + H2O + NADP+  (cytosol)
   Genes: CYP8B1
   Evidence: PMID 11980911
   MetaNetX MNXR103708 Closed in the default model.

70. MAR01834, EC 3.5.1.24
   3alpha,12alpha-dihydroxy-5beta-cholanate + glycine + H+ → glycodeoxycholate + H2O  (cytosol)
   KEGG R04486; MetaNetX MNXR108918 Closed in the default model.

71. 3-dehydro-deoxycholic acid formation, EC 1.14.13.97
   3alpha,12alpha-dihydroxy-5beta-cholanate + H+ + NADPH + O2 → 2 H2O + NADP+ + 3-dehydro-Deoxycholate  (cytosol)
   Genes: CYP3A4
   Evidence: PMID 15708356, 17263554 Closed in the default model.

72. UDP-Glucuronosyltransferase (UGT) cytosolic (deoxycholic acid), EC 2.4.1.17
   3alpha,12alpha-dihydroxy-5beta-cholanate + UDP-glucuronate → UDP + Deoxycholic acid-24glucuronide, CDA-24G  (cytosol)
   Genes: UGT2B7 or UGT2A1
   Evidence: PMID 23756265, 21995321 Closed in the default model.

73. UDP-Glucuronosyltransferase (UGT) cytosolic (deoxycholic acid), EC 2.4.1.17
   3alpha,12alpha-dihydroxy-5beta-cholanate + UDP-glucuronate → UDP + Deoxycholic acid-3glucuronide, CDA-3G  (cytosol)
   Genes: UGT2B7 or UGT2A1
   Evidence: PMID 23756265, 21995321 Closed in the default model.

74. Deoxycholic acid sulfotransferase, EC 2.8.2.14
   3alpha,12alpha-dihydroxy-5beta-cholanate + PAPS → H+ + PAP + Deoxycholic acid 3-sulfate  (cytosol)
   Genes: SULT2A1
   Evidence: PMID 16949895, 19131563, 25210150 Closed in the default model.

75. MAR01844, EC 6.2.1.-, 2.3.1.65
   AMP + glycolithocholate + H+ + PPi ⇌ ATP + glycine + lithocholate  (cytosol)
   Genes: BAAT
   Evidence: PMID 11980911, 11980911

76. MAR01670, EC 2.3.1.65
   choloyl-CoA + glycine → CoA + glycocholate  (cytosol)
   Genes: BAAT
   Evidence: PMID 10884298, 12239217, 12543708, 15026425, 3741411, 6884990
   KEGG R03718; MetaNetX MNXR108368, MNXR96202

77. Glycocholic acid sulfotransferase, EC 2.8.2.14
   glycocholate + PAPS → H+ + PAP + Glycocholic acid 3-sulfate  (cytosol)
   Genes: SULT2A1
   Evidence: PMID 16949895, 19131563, 25210150 Closed in the default model.

78. MAR01722, EC 2.3.1.65
   chenodeoxycholoyl-CoA + glycine → CoA + glycochenodeoxycholate  (cytosol)
   Genes: BAAT
   Evidence: PMID 12810727, 6884990
   KEGG R08744; MetaNetX MNXR96206 Closed in the default model.

79. Glycochenodeoxycholic acid sulfotransferase, EC 2.8.2.14
   glycochenodeoxycholate + PAPS → H+ + PAP + Glycochenodeoxycholic acid 3-sulfate  (cytosol)
   Genes: SULT2A1
   Evidence: PMID 16949895, 19131563, 25210150 Closed in the default model.

80. Formation of Glycoursodeoxycholate
   glycine + Ursodeoxycholyl Coenzyme A → CoA + glycoursodeoxycholate  (cytosol)
   Genes: BAAT
   Evidence: PMID 11344576, 6631218

81. Transport of Bile Acid, Glycoursodeoxycholate, Active Transport
   ATP [cytosol] + glycoursodeoxycholate [cytosol] + H2O [cytosol] → ADP [cytosol] + glycoursodeoxycholate [extracellular] + H+ [cytosol] + Pi [cytosol]
   Genes: ABCB11 or ABCC3 or ABCC11
   Evidence: PMID 19498215
   Rhea 50069, 50068 Closed in the default model.

82. Glycoursodeoxycholic acid sulfotransferase, EC 2.8.2.14
   glycoursodeoxycholate + PAPS → H+ + PAP + Glycoursodeoxycholic acid 3-sulfate  (cytosol)
   Genes: SULT2A1
   Evidence: PMID 16949895, 19131563, 25210150 Closed in the default model.

83. MAR10108
   glycine + hyocholoyl-CoA → CoA + H+ + glycohyocholic acid  (cytosol)
   Evidence: PMID 12810727, 6884990 Closed in the default model.

84. MAR10114
   glycine + dehydrocholoyl-CoA → CoA + H+ + glycodehydrocholic acid  (cytosol)
   Evidence: PMID 12810727, 6884990 Closed in the default model.

85. MAR10131
   glycine + ursodeoxycholoyl-CoA → CoA + glycoursodeoxycholate  (cytosol) Closed in the default model.

86. 3-dehydro-lithocholic acid formation, EC 1.14.13.97
   H+ + lithocholate + NADPH + O2 → 2 H2O + NADP+ + 3-dehydro-Lithocholate  (cytosol)
   Genes: CYP3A4
   Evidence: PMID 15708356, 17263554 Closed in the default model.

87. UDP-Glucuronosyltransferase (UGT) cytosolic (lithocholic acid), EC 2.4.1.17
   lithocholate + UDP-glucuronate → UDP + Lithocholic acid-24glucuronide, CDCA-24G  (cytosol)
   Genes: UGT2A3 or UGT2B7 or UGT2A1 or UGT1A3
   Evidence: PMID 17058234, 23756265, 25210150 Closed in the default model.

88. UDP-Glucuronosyltransferase (UGT) cytosolic (lithocholic acid), EC 2.4.1.17
   lithocholate + UDP-glucuronate → UDP + Lithocholic acid-3glucuronide, CDCA-3G  (cytosol)
   Genes: UGT2A3 or UGT2B7 or UGT2A1
   Evidence: PMID 17058234, 23756265, 25210150, 16749861, 10529008, 21995321 Closed in the default model.

89. Lithocholic acid sulfotransferase, EC 2.8.2.14
   lithocholate + PAPS → H+ + PAP + Lithocholic acid 3-sulfate  (cytosol)
   Genes: SULT2A1
   Evidence: PMID 16949895, 19131563, 25210150 Closed in the default model.

90. Formation of Tauroursodeoxycholate
   taurine + Ursodeoxycholyl Coenzyme A → CoA + tauroursodeoxycholate  (cytosol)
   Genes: BAAT
   Evidence: PMID 11344576, 6631218

91. Transport of Bile Acid, Tauroursodeoxycholate, Active Transport
   ATP [cytosol] + H2O [cytosol] + tauroursodeoxycholate [cytosol] → ADP [cytosol] + H+ [cytosol] + Pi [cytosol] + tauroursodeoxycholate [extracellular]
   Genes: ABCB11 or ABCC3 or ABCC11
   Evidence: PMID 19498215
   Rhea 50073, 50072 Closed in the default model.

92. Tauroursodeoxycholic acid sulfotransferase, EC 2.8.2.14
   PAPS + tauroursodeoxycholate → H+ + PAP + Tauroursodeoxycholic acid 3-sulfate  (cytosol)
   Genes: SULT2A1
   Evidence: PMID 16949895, 19131563, 25210150 Closed in the default model.

93. MAR10099
   taurine + omega-muricholoyl-CoA → CoA + H+ + tauro-omega-muricholic acid  (cytosol)
   Evidence: PMID 12810727, 6884990 Closed in the default model.

94. MAR10107
   taurine + hyocholoyl-CoA → CoA + H+ + taurohyocholic acid  (cytosol)
   Evidence: PMID 12810727, 6884990 Closed in the default model.

95. MAR10113
   taurine + dehydrocholoyl-CoA → CoA + H+ + taurodehydrocholic acid  (cytosol)
   Evidence: PMID 12810727, 6884990 Closed in the default model.

96. MAR10130
   taurine + ursodeoxycholoyl-CoA → CoA + tauroursodeoxycholate  (cytosol) Closed in the default model.

97. 3-dehydrocholic acid formation, EC 1.14.13.97
   cholate + H+ + NADPH + O2 → 2 H2O + NADP+ + 3-Dehydrocholic acid; 3oxo-7alpha,12alpha-Dihydroxy-5beta-cholan-24-oic acid  (cytosol)
   Genes: CYP3A4
   Evidence: PMID 15708356, 17263554 Closed in the default model.

98. UDP-Glucuronosyltransferase (UGT) cytosolic (cholic acid), EC 2.4.1.17
   cholate + UDP-glucuronate → UDP + Cholic acid-24glucuronide, CA-24G  (cytosol)
   Genes: UGT2A1
   Evidence: PMID 10529008, 8244999, 21995321, 23756265 Closed in the default model.

99. Cholic acid sulfotransferase, EC 2.8.2.14
   cholate + PAPS → H+ + PAP + Cholic acid 3-sulfate  (cytosol)
   Genes: SULT2A1
   Evidence: PMID 16949895, 19131563, 25210150 Closed in the default model.

100. MAR01673, EC 1.3.1.3, 1.3.99.6
   7alpha-hydroxycholest-4-en-3-one + H+ + NADPH → 7alpha-hydroxy-5beta-cholestan-3-one + NADP+  (cytosol)
   Genes: AKR1D1
   Evidence: PMID 7508385
   Rhea 46641, 46640; KEGG R04817; MetaNetX MNXR109138, MNXR124222 Closed in the default model.

101. MAR01676, EC 1.1.1.213, 1.1.1.50
   7alpha-hydroxy-5beta-cholestan-3-one + H+ + NADPH → 5beta-cholestane-3alpha,7alpha-diol + NADP+  (cytosol)
   Genes: AKR1C2 or AKR1C1 or AKR1C3 or AKR1C4
   Evidence: PMID 1554355, 1591235, 3459552
   KEGG R04819; MetaNetX MNXR105378, MNXR109140 Closed in the default model.

102. MAR01681, EC 1.14.13.15
   5beta-cholestane-3alpha,7alpha-diol + H+ + NADPH + O2 → 5beta-cholestane-3alpha,7alpha,26-triol + H2O + NADP+  (cytosol)
   Genes: CYP27A1
   Evidence: PMID 1708392, 2019602, 9660774
   MetaNetX MNXR124746 Closed in the default model.

103. RE1826C, EC 1.1.1.1
   5beta-cholestane-3alpha,7alpha-diol + H+ + NADPH + O2 → H2O + NADP+ + 5beta-cholestane-3alpha,7alpha,27-triol  (cytosol)
   Evidence: PMID 11454857
   MetaNetX MNXR103553 Closed in the default model.

104. RE1804C, EC 1.5.3.11
   NAD+ + 5beta-cholestane-3alpha,7alpha,27-triol → 3alpha,7alpha-dihydroxy-5beta-cholestan-26-al + H+ + NADH  (cytosol)
   Evidence: PMID 9660774
   MetaNetX MNXR103540 Closed in the default model.

105. MAR01684, EC 1.1.1.1
   3alpha,7alpha-dihydroxy-5beta-cholestan-26-al + H+ + NADH → 5beta-cholestane-3alpha,7alpha,26-triol + NAD+  (cytosol)
   Genes: ADHFE1 or ADH6 or ADH1A or ADH7 or ADH1B or ADH5 or ADH4 or ADH1C
   Evidence: PMID 5487878, 6338006, 6379302
   KEGG R04805; MetaNetX MNXR105375, MNXR109129 Closed in the default model.

106. MAR01692, EC 1.2.1.3
   3alpha,7alpha-dihydroxy-5beta-cholestan-26-al + H2O + NAD+ → 3alpha,7alpha-dihydroxy-5beta-cholestanate + 2 H+ + NADH  (cytosol)
   Genes: ALDH3A2 or ALDH2 or ALDH1B1 or ALDH9A1 or ALDH7A1
   Evidence: PMID 11182138, 8155713, 9538213
   KEGG R04506; MetaNetX MNXR108934 Closed in the default model.

107. MAR01697, EC 6.2.1.28, 6.2.1.7
   3alpha,7alpha-dihydroxy-5beta-cholestanate + ATP + CoA → 25(R)DHCA-CoA + AMP + PPi  (cytosol)
   Genes: SLC27A5 or SLC27A2
   Evidence: PMID 10479480, 10749848, 11980911
   KEGG R08738; MetaNetX MNXR124747

108. Propionyl Coenzyme A C2-Trimethyltridecanoyltransferase, EC 2.3.1.154
   25(R)DHCA-CoA + CoA + O2 → chenodeoxycholoyl-CoA + H2O + propanoyl-CoA  (cytosol)
   Evidence: PMID 10706581
   MetaNetX MNXR103560 Closed in the default model.

109. MAR01718, EC 3.1.2.2
   chenodeoxycholoyl-CoA + H2O → chenodiol + CoA + H+  (cytosol)
   Genes: ACOT7 or ACOT2 or BAAT or ACOT4 or ACOT1 or ACOT6
   Evidence: PMID 11673457, 11454857, 10944470, 10817395
   KEGG R03974; MetaNetX MNXR103559 Closed in the default model.

110. MAR01726, EC 6.2.1.7
   AMP + chenodeoxycholoyl-CoA + PPi ⇌ ATP + chenodiol + CoA  (cytosol)
   Genes: SLC27A5 or SLC27A2
   Evidence: PMID 10749848, 10884298, 15026425, 438652, 6173037
   KEGG R08743; MetaNetX MNXR103559, MNXR105363

111. MAR01729, EC 2.8.2.14
   chenodiol + PAPS → H+ + PAP + sulfochenodeoxycholate  (cytosol)
   Genes: SULT2A1

112. MAR01730, EC 3.1.6.2
   H2O + sulfochenodeoxycholate → chenodiol + H+ + sulfate  (cytosol)
   Genes: STS
   Evidence: PMID 1606923, 10049998 Closed in the default model.

113. RE1807C, EC 5.3.3.8
   3alpha,7alpha-dihydroxy-5beta-cholestan-26-al + H2O + NADP+ → 3alpha,7alpha-dihydroxy-5beta-cholestanate + 2 H+ + NADPH  (cytosol)
   Evidence: PMID 9660774
   MetaNetX MNXR103542 Closed in the default model.

114. MAR01678, EC 1.1.1.50
   7alpha-hydroxy-5beta-cholestan-3-one + H+ + NADH → 5beta-cholestane-3alpha,7alpha-diol + NAD+  (cytosol)
   Genes: AKR1C4
   Evidence: PMID 1554355, 1591235, 3459552
   KEGG R04818; MetaNetX MNXR109139, MNXR95668 Closed in the default model.

115. MAR01682, EC 1.14.13.15
   5beta-cholestane-3alpha,7alpha-diol + H+ + NADPH + O2 → 5beta-cholestane-3alpha,7alpha,26-triol + H2O + NADP+  (mitochondria)
   Genes: CYP27A1
   Evidence: PMID 1708392, 2019602, 9660774
   MetaNetX MNXR124746 Closed in the default model.

116. MAR01685, EC 1.14.13.15
   5beta-cholestane-3alpha,7alpha,26-triol + NADP+ → 3alpha,7alpha-dihydroxy-5beta-cholestan-26-al + H+ + NADPH  (mitochondria)
   Genes: CYP27A1
   Evidence: PMID 1708392, 9660774
   MetaNetX MNXR124750 Closed in the default model.